Pyruvate metabolism in Salmonella enterica subsp. enterica serovar Typhimurium str. U288
Subsystem of Path2Models BMID000000142610, a genome-scale metabolic model of Salmonella enterica subsp. enterica serovar Typhimurium str. U288. It holds 44 reactions and 99 genes.
The model assigns no subsystems; reactions are grouped by the KEGG pathway of their KEGG reaction, so a group may be only a fragment of its pathway. Arrows are two-way because the pipeline did not curate directions.

- CoA + acetoacetyl-CoA(4-) ⇌ 2 acetyl-CoA(4-) in the intracellular. Acetyl-CoA:acetyl-CoA C-acetyltransferase (EC 2.3.1.16, 2.3.1.9), encoded by STU288_15260.
- dihydrolipoylprotein + acetyl-CoA(4-) ⇌ CoA + [Dihydrolipoyllysine-residue acetyltransferase] S-acetyldihydrolipoyllysine in the intracellular. acetyl-CoA:enzyme N6-(dihydrolipoyl)lysine S-acetyltransferase (EC 2.3.1.12), encoded by STU288_00775 or STU288_00770 or STU288_00780.
- H(+) + [Dihydrolipoyllysine-residue acetyltransferase] S-acetyldihydrolipoyllysine + Thiamine diphosphate ⇌ 2-Hydroxyethyl-ThPP + Enzyme N6-(lipoyl)lysine in the intracellular. R03270 (EC 1.2.4.1), encoded by STU288_00770 or STU288_00775 or STU288_00780.
- H(+) + H(+) + pyruvate + Thiamine diphosphate ⇌ CO(2) + 2-Hydroxyethyl-ThPP in the intracellular. pyruvate:thiamin diphosphate acetaldehydetransferase (decarboxylating) (EC 1.2.4.1, 2.2.1.6, 4.1.1.1), encoded by STU288_00770 or STU288_00580 or STU288_00585 or STU288_19175 or STU288_19180 or STU288_19695 or STU288_19700 or STU288_00775 or STU288_00780 or MetaCyc_GH9O_188_MONOMER or MetaCyc_GH9O_2586_MONOMER.
- CO(2) + ADP + phosphoenolpyruvate ⇌ ATP + oxaloacetate in the intracellular. ATP:oxaloacetate carboxy-lyase (transphosphorylating;phosphoenolpyruvate-forming) (EC 4.1.1.49), encoded by STU288_17700 or STU288_20750 or MetaCyc_GH9O_4345_MONOMER or MetaCyc_GH9O_5094_MONOMER.
- H(+) + NADH(2-) + oxaloacetate ⇌ NAD(+) + (S)-malate in the intracellular. (S)-malate:NAD+ oxidoreductase (EC 1.1.1.299, 1.1.1.37, 1.1.1.38), encoded by STU288_17015.
- H2O + fumarate(2-) ⇌ (S)-malate in the intracellular. (S)-malate hydro-lyase (fumarate-forming) (EC 4.2.1.2), encoded by STU288_03650 or STU288_03655 or STU288_10615 or STU288_10620 or STU288_21595 or MetaCyc_GH9O_1847_MONOMER or MetaCyc_GH9O_2758_MONOMER.
- NAD(+) + (S)-malate ⇌ NADH(2-) + CO(2) + pyruvate in the intracellular. (S)-malate:NAD+ oxidoreductase (decarboxylating) (EC 1.1.1.38, 1.1.1.39, 1.1.1.40, 4.1.1.3), encoded by STU288_04175 or STU288_08725 or MetaCyc_GH9O_479_MONOMER or MetaCyc_GH9O_1730_MONOMER or MetaCyc_GH9O_4175_MONOMER.
- H(+) + oxaloacetate + phosphate ⇌ CO(2) + H2O + phosphoenolpyruvate in the intracellular. phosphate:oxaloacetate carboxy-lyase (adding phosphate;phosphoenolpyruvate-forming) (EC 4.1.1.31), encoded by STU288_20750 or STU288_17700.
- H(+) + oxaloacetate ⇌ CO(2) + pyruvate in the intracellular. oxaloacetate carboxy-lyase (pyruvate-forming) (EC 1.1.1.38, 1.1.1.40, 4.1.1.-, 4.1.1.3), encoded by STU288_00270 or STU288_00275 or STU288_00280 or STU288_10575 or STU288_10595 or STU288_16965 or STU288_16985 or MetaCyc_GH9O_65_MONOMER or MetaCyc_GH9O_66_MONOMER or MetaCyc_GH9O_2752_MONOMER or MetaCyc_GH9O_2753_MONOMER or MetaCyc_GH9O_4168_MONOMER or MetaCyc_GH9O_4169_MONOMER.
- CO(2) + pyruvate + NADPH ⇌ NADP(+) + (S)-malate in the intracellular. (S)-Malate:NADP+ oxidoreductase(oxaloacetate-decarboxylating) (EC 1.1.1.38, 1.1.1.39, 1.1.1.40, 4.1.1.3), encoded by STU288_08725 or MetaCyc_GH9O_479_MONOMER or MetaCyc_GH9O_1730_MONOMER or MetaCyc_GH9O_4175_MONOMER.
- H2O + acetyl-CoA(4-) + glyoxylate ⇌ H(+) + CoA + (S)-malate in the intracellular. acetyl-CoA:glyoxylate C-acetyltransferase (thioester-hydrolysing, carboxymethyl-forming) (EC 2.3.3.9, 4.1.3.2), encoded by STU288_21000 or MetaCyc_GH9O_5165_MONOMER.
- pyruvate + (S)-malate ⇌ (S)-lactate + oxaloacetate in the intracellular. (S)-Lactate:oxaloacetate oxidoreductase (EC 1.1.99.7), encoded by STU288_18665.
- 2 H(+) + pyruvate + 2 ferrocytochrome c ⇌ (S)-lactate + 2 ferricytochrome c in the intracellular. (S)-Lactate:ferricytochrome-c 2-oxidoreductase (EC 1.1.2.3), encoded by STU288_18665.
- H(+) + NADH(2-) + pyruvate ⇌ (S)-lactate + NAD(+) in the intracellular. (S)-Lactate:NAD+ oxidoreductase (EC 1.1.1.27), encoded by STU288_18665 or MetaCyc_GH9O_4579_MONOMER.
- H2O + (S)-lactaldehyde + NAD(+) ⇌ 2 H(+) + NADH(2-) + (S)-lactate in the intracellular. (S)-lactaldehyde:NAD+ oxidoreductase (EC 1.2.1.-, 1.2.1.21, 1.2.1.22), encoded by MetaCyc_GH9O_3459_MONOMER.
- H(+) + NADH(2-) + Enzyme N6-(lipoyl)lysine ⇌ dihydrolipoylprotein + NAD(+) in the intracellular. enzyme N6-(dihydrolipoyl)lysine:NAD+ oxidoreductase (EC 1.8.1.4), encoded by STU288_00780 or STU288_10725 or STU288_10730 or STU288_00770 or STU288_00775.
- H(+) + NADH(2-) + acetyl-CoA(4-) ⇌ CoA + acetaldehyde + NAD(+) in the intracellular. acetaldehyde:NAD+ oxidoreductase (CoA-acetylating) (EC 1.2.1.10), encoded by STU288_05120 or STU288_08685 or MetaCyc_GH9O_1491_MONOMER.
- H2O + acetaldehyde + NAD(+) ⇌ 2 H(+) + NADH(2-) + acetate in the intracellular. Acetaldehyde:NAD+ oxidoreductase (EC 1.17.1.4, 1.2.1.18, 1.2.1.19, 1.2.1.21, 1.2.1.22, 1.2.1.24, 1.2.1.28, 1.2.1.3, 1.2.1.31, 1.2.1.32, 1.2.1.36, 1.2.1.39, 1.2.1.41, 1.2.1.46, 1.2.1.47, 1.2.1.48, 1.2.1.5, 1.2.1.69, 1.2.1.8, 1.5.1.12), no gene assigned.
- acetyl phosphate(2-) + ADP ⇌ acetate + ATP in the intracellular. ATP:acetate phosphotransferase (EC 2.7.2.1, 2.7.2.15), encoded by STU288_06675 or STU288_08065 or MetaCyc_GH9O_635_MONOMER or MetaCyc_GH9O_4035_MONOMER.
- H2O + pyruvate + Ubiquinone ⇌ CO(2) + acetate + Ubiquinol in the intracellular. pyruvate:ubiquinone oxidoreductase (EC 1.2.5.1), encoded by STU288_09915.
- H(+) + acetate + ATP ⇌ diphosphate(3-) + acetyl AMP in the intracellular. ATP:acetate adenylyltransferase (EC 6.2.1.1), encoded by STU288_21465.
- H(+) + AMP + acetyl-CoA(4-) ⇌ CoA + acetyl AMP in the intracellular. acetyl adenylate:CoA acetyltransferase (EC 6.2.1.1), encoded by STU288_21465.
- acetyl phosphate(2-) + phosphate ⇌ diphosphate(3-) + acetate in the intracellular. diphosphate:acetate phosphotransferase (EC 2.7.2.12), encoded by STU288_06675 or STU288_08065.
- H2O + acetyl phosphate(2-) ⇌ H(+) + acetate + phosphate in the intracellular. Acetyl phosphate phosphohydrolase (EC 3.6.1.7), encoded by STU288_01760.
- CoA + acetate + ATP ⇌ acetyl-CoA(4-) + ADP + phosphate in the intracellular. Acetate:CoA ligase (ADP-forming) (EC 6.2.1.13), encoded by STU288_21465 or MetaCyc_GH9O_5259_MONOMER.
- H2O + acetyl-CoA(4-) + 3-methyl-2-oxobutanoate ⇌ H(+) + CoA + (2S)-2-isopropylmalate(2-) in the intracellular. acetyl-CoA:3-methyl-2-oxobutanoate C-acetyltransferase (thioester-hydrolysing, carboxymethyl-forming) (EC 2.3.3.13, 4.1.3.12), encoded by STU288_00565 or MetaCyc_GH9O_142_MONOMER.
- CoA + acetyl phosphate(2-) ⇌ acetyl-CoA(4-) + phosphate in the intracellular. acetyl-CoA:phosphate acetyltransferase (EC 2.3.1.8), encoded by STU288_08070 or STU288_08700 or MetaCyc_GH9O_484_MONOMER or MetaCyc_GH9O_634_MONOMER.
- CoA + pyruvate ⇌ acetyl-CoA(4-) + formate in the intracellular. Acetyl-CoA:formate C-acetyltransferase (EC 1.97.1.4, 2.3.1.54), encoded by STU288_09740 or STU288_10190 or STU288_16415 or STU288_20725 or STU288_00770 or STU288_00775 or STU288_00780 or MetaCyc_GH9O_5087_MONOMER.
- H(+) + malonyl-CoA(5-) + ADP + phosphate ⇌ acetyl-CoA(4-) + ATP + bicarbonate in the intracellular. Acetyl-CoA:carbon-dioxide ligase (ADP-forming) (EC 6.4.1.2), encoded by STU288_01170 or STU288_08215 or STU288_17120 or STU288_17125.
- pyruvate + ATP + bicarbonate ⇌ H(+) + oxaloacetate + ADP + phosphate in the intracellular. Pyruvate:carbon-dioxide ligase (ADP-forming) (EC 6.4.1.1), encoded by STU288_00270 or STU288_00275 or STU288_00280 or STU288_10575 or STU288_10595 or STU288_16965 or STU288_16985.
- H(+) + oxaloacetate + GTP ⇌ CO(2) + GDP(2-) + phosphoenolpyruvate in the intracellular. GTP:oxaloacetate carboxy-lyase (adding GTP;phosphoenolpyruvate-forming) (EC 4.1.1.32), encoded by STU288_17700 or STU288_20750 or MetaCyc_GH9O_4345_MONOMER or MetaCyc_GH9O_5094_MONOMER.
- H(+) + CO(2) + reduced ferredoxin + acetyl-CoA(4-) ⇌ CoA + oxidized ferredoxin + pyruvate in the intracellular. pyruvate:ferredoxin 2-oxidoreductase (CoA-acetylating) (EC 1.2.7.-, 1.2.7.1), encoded by STU288_00770 or STU288_00775 or STU288_00780 or STU288_09740 or STU288_10190 or STU288_16415 or STU288_20725 or STU288_04600.
- pyruvate + ATP ⇌ H(+) + ADP + phosphoenolpyruvate in the intracellular. ATP:pyruvate 2-O-phosphotransferase (EC 2.7.1.40), encoded by STU288_03210 or STU288_05840 or STU288_08985 or STU288_03070 or MetaCyc_GH9O_1276_MONOMER or MetaCyc_GH9O_1948_MONOMER.
- H2O + pyruvate + ATP ⇌ 2 H(+) + AMP + phosphoenolpyruvate + phosphate in the intracellular. ATP:pyruvate,water phosphotransferase (EC 2.7.9.2), encoded by STU288_03070 or STU288_03210 or STU288_05840 or MetaCyc_GH9O_1982_MONOMER.
- pyruvate + ribonucleoside triphosphate ⇌ ribonucleoside diphosphate + phosphoenolpyruvate in the intracellular. NTP:pyruvate O2-phosphotransferase (EC 2.7.1.40), encoded by STU288_03210 or STU288_05840 or STU288_03070.
- H(+) + CO(2) + phosphoenolpyruvate + IDP ⇌ ITP(3-) + oxaloacetate in the intracellular. ITP:oxaloacetate carboxy-lyase (adding ITP; phosphoenolpyruvate-forming) (EC 4.1.1.32, 4.1.1.49), encoded by STU288_17700 or STU288_20750.
- H(+) + oxaloacetate + NADPH ⇌ NADP(+) + (S)-malate in the intracellular. (S)-malate:NADP+ oxidoreductase (EC 1.1.1.299, 1.1.1.82), encoded by STU288_17015 or MetaCyc_GH9O_1730_MONOMER or MetaCyc_GH9O_4175_MONOMER.
- CO(2) + phosphoenolpyruvate + phosphate ⇌ diphosphate(3-) + oxaloacetate in the intracellular. diphosphate:oxaloacetate carboxy-lyase (transphosphorylating;phosphoenolpyruvate-forming) (EC 4.1.1.38), encoded by MetaCyc_GH9O_4345_MONOMER or MetaCyc_GH9O_5094_MONOMER.
- H(+) + NADH(2-) + pyruvate ⇌ (R)-lactate + NAD(+) in the intracellular. (R)-Lactate:NAD+ oxidoreductase (EC 1.1.1.28), encoded by STU288_04585 or STU288_07220 or MetaCyc_GH9O_850_MONOMER or MetaCyc_GH9O_1622_MONOMER.
- H(+) + (R)-lactate + glutathione ⇌ (R)-S-lactoylglutathionate(1-) + H2O in the intracellular. (R)-S-Lactoylglutathione hydrolase (EC 3.1.2.6), encoded by MetaCyc_GH9O_3345_MONOMER.
- methylglyoxal + glutathione ⇌ (R)-S-lactoylglutathionate(1-) in the intracellular. (R)-S-Lactoylglutathione methylglyoxal-lyase (isomerizing) (EC 4.4.1.5), encoded by STU288_03490 or MetaCyc_GH9O_1883_MONOMER.
- H(+) + NADH(2-) + methylglyoxal ⇌ NAD(+) + (R)-lactaldehyde in the intracellular. (R)-Lactaldehyde:NAD+ oxidoreductase (EC 1.1.1.21, 1.1.1.78, 1.1.1.79), encoded by STU288_02005.
- succinate(2-) + Ubiquinone ⇌ Ubiquinol + fumarate(2-) in the intracellular. Succinate:ubiquinone oxidoreductase (EC 1.3.5.1), encoded by STU288_10735 or STU288_10740 or STU288_10745 or STU288_10750 or STU288_21795 or STU288_21800 or STU288_21805 or STU288_21810.

Genes: STU288_00770, STU288_00580, STU288_00585, STU288_19175, STU288_19180, STU288_19695, STU288_19700, STU288_00775, STU288_00780, MetaCyc_GH9O_188_MONOMER, MetaCyc_GH9O_2586_MONOMER, STU288_03210, STU288_05840, STU288_08985, STU288_03070, MetaCyc_GH9O_1276_MONOMER, MetaCyc_GH9O_1948_MONOMER, STU288_10725, STU288_10730, STU288_17700, STU288_20750, MetaCyc_GH9O_4345_MONOMER, MetaCyc_GH9O_5094_MONOMER, STU288_03650, STU288_03655, STU288_10615, STU288_10620, STU288_21595, MetaCyc_GH9O_1847_MONOMER, MetaCyc_GH9O_2758_MONOMER, STU288_17015, STU288_15260, STU288_00565, MetaCyc_GH9O_142_MONOMER, STU288_05120, STU288_08685, MetaCyc_GH9O_1491_MONOMER, STU288_08070, STU288_08700, MetaCyc_GH9O_484_MONOMER, MetaCyc_GH9O_634_MONOMER, STU288_06675, STU288_08065, MetaCyc_GH9O_635_MONOMER, MetaCyc_GH9O_4035_MONOMER, MetaCyc_GH9O_1982_MONOMER, STU288_03490, MetaCyc_GH9O_1883_MONOMER, STU288_04585, STU288_07220, MetaCyc_GH9O_850_MONOMER, MetaCyc_GH9O_1622_MONOMER, STU288_00270, STU288_00275, STU288_00280, STU288_10575, STU288_10595, STU288_16965, STU288_16985, MetaCyc_GH9O_65_MONOMER, MetaCyc_GH9O_66_MONOMER, MetaCyc_GH9O_2752_MONOMER, MetaCyc_GH9O_2753_MONOMER, MetaCyc_GH9O_4168_MONOMER, MetaCyc_GH9O_4169_MONOMER, STU288_04175, STU288_08725, MetaCyc_GH9O_479_MONOMER, MetaCyc_GH9O_1730_MONOMER, MetaCyc_GH9O_4175_MONOMER, STU288_09740, STU288_10190, STU288_16415, STU288_20725, MetaCyc_GH9O_5087_MONOMER, STU288_21000, MetaCyc_GH9O_5165_MONOMER, STU288_18665, STU288_09915, STU288_21465, STU288_01170, STU288_08215, STU288_17120, STU288_17125, STU288_02005, STU288_01760, MetaCyc_GH9O_4579_MONOMER, STU288_04600, MetaCyc_GH9O_5259_MONOMER, STU288_10735, STU288_10740, STU288_10745, STU288_10750, STU288_21795, STU288_21800, STU288_21805, STU288_21810, MetaCyc_GH9O_3345_MONOMER, MetaCyc_GH9O_3459_MONOMER